One subsystem of Path2Models BMID000000140698, a genome-scale metabolic model of Blochmannia pennsylvanicus (strain BPEN): 21 reactions and 8 genes.
The model assigns no subsystems; reactions are grouped by the KEGG pathway of their KEGG reaction, so a group may be only a fragment of its pathway. Arrows are two-way because the pipeline did not curate directions.

1. 5,10-Methylenetetrahydrofolate:glycine hydroxymethyltransferase, EC 2.1.2.1
   (6R)-5,10-methylenetetrahydrofolate + H2O + glycine ⇌ L-serine + (6S)-5,6,7,8-tetrahydrofolate  (intracellular)
   Genes: BPEN_556
   KEGG R00945

2. 10-Formyltetrahydrofolate:5'-phosphoribosyl-5-amino-4-imidazolecarboxamide formyltransferase, EC 2.1.2.3
   10-formyltetrahydrofolate(2-) + 5-amino-1-(5-phospho-D-ribosyl)imidazole-4-carboxamide(2-) ⇌ 5-formamido-1-(5-phospho-D-ribosyl)imidazole-4-carboxamide(2-) + (6S)-5,6,7,8-tetrahydrofolate  (intracellular)
   Genes: BPEN_575
   KEGG R04560

3. 5,6,7,8-tetrahydrofolate:NAD+ oxidoreductase, EC 1.5.1.3
   H(+) + NADH(2-) + dihydrofolate(2-) ⇌ (6S)-5,6,7,8-tetrahydrofolate + NAD(+)  (intracellular)
   Genes: BPEN_128
   KEGG R00936

4. dihydrofolate:NAD+ oxidoreductase, EC 1.5.1.3
   H(+) + NADH(2-) + folate ⇌ dihydrofolate(2-) + NAD(+)  (intracellular)
   Genes: BPEN_128
   KEGG R02235

5. 5,6,7,8-tetrahydrofolate:NADP+ oxidoreductase, EC 1.5.1.3
   H(+) + dihydrofolate(2-) + NADPH ⇌ NADP(+) + (6S)-5,6,7,8-tetrahydrofolate  (intracellular)
   Genes: BPEN_128
   KEGG R00939

6. dihydrofolate:NADP+ oxidoreductase, EC 1.5.1.3
   H(+) + NADPH + folate ⇌ dihydrofolate(2-) + NADP(+)  (intracellular)
   Genes: BPEN_128
   KEGG R02236

7. 5-methyltetrahydrofolate:NADP+ oxidoreductase, EC 1.5.1.20, 1.7.99.5
   H(+) + (6R)-5,10-methylenetetrahydrofolate + NADPH ⇌ 5-methyltetrahydrofolate(2-) + NADP(+)  (intracellular)
   Genes: BPEN_619
   KEGG R01224

8. 5-methyltetrahydrofolate:NAD+ oxidoreductase, EC 1.5.1.20
   H(+) + NADH(2-) + (6R)-5,10-methylenetetrahydrofolate ⇌ 5-methyltetrahydrofolate(2-) + NAD(+)  (intracellular)
   Genes: BPEN_619
   KEGG R07168

9. 5-Methyltetrahydrofolate:L-homocysteine S-methyltransferase, EC 2.1.1.13, 2.1.1.14
   L-methionine zwitterion + (6S)-5,6,7,8-tetrahydrofolate ⇌ homocysteine zwitterion + 5-methyltetrahydrofolate(2-)  (intracellular)
   Genes: BPEN_652
   KEGG R00946

10. 5-methyltetrahydrofolate:ferredoxin oxidoreductase, EC 1.5.7.1
   2 H(+) + 2 reduced ferredoxin + (6R)-5,10-methylenetetrahydrofolate ⇌ 2 oxidized ferredoxin + 5-methyltetrahydrofolate(2-)  (intracellular)
   Genes: BPEN_619
   KEGG R01217

11. 5,6,7,8-tetrahydrofolate:NAD+ oxidoreductase, EC 1.5.1.3
   2 H(+) + 2 NADH(2-) + folate ⇌ (6S)-5,6,7,8-tetrahydrofolate + 2 NAD(+)  (intracellular)
   Genes: BPEN_128
   KEGG R00937

12. 5,10-methylenetetrahydrofolate:NAD+ oxidoreductase, EC 1.5.1.15, 1.5.1.5
   (6R)-5,10-methylenetetrahydrofolate + NAD(+) ⇌ NADH(2-) + (6R)-5,10-methenyltetrahydrofolate  (intracellular)
   Genes: BPEN_313
   KEGG R01218

13. 5,10-Methenyltetrahydrofolate 5-hydrolase (decyclizing), EC 3.5.4.9, 6.3.4.3
   H2O + (6R)-5,10-methenyltetrahydrofolate ⇌ H(+) + 10-formyltetrahydrofolate(2-)  (intracellular)
   Genes: BPEN_313
   KEGG R01655

14. 10-Formyltetrahydrofolate:L-methionyl-tRNA N-formyltransferase, EC 2.1.2.9
   (6S)-5,6,7,8-tetrahydrofolate + N-formylmethionyl-tRNA(fMet) ⇌ 10-formyltetrahydrofolate(2-) + Met-tRNA(Met)  (intracellular)
   Genes: BPEN_225
   KEGG R03940

15. Formate:tetrahydrofolate ligase (ADP-forming), EC 3.5.4.9, 6.3.4.3
   ATP + formate + (6S)-5,6,7,8-tetrahydrofolate ⇌ 10-formyltetrahydrofolate(2-) + ADP + phosphate  (intracellular)
   Genes: BPEN_575
   KEGG R00943

16. 10-Formyltetrahydrofolate:5'-phosphoribosylglycinamide formyltransferase, EC 2.1.2.2
   H(+) + N(2)-formyl-N(1)-(5-phospho-D-ribosyl)glycinamide(2-) + (6S)-5,6,7,8-tetrahydrofolate ⇌ 10-formyltetrahydrofolate(2-) + N(1)-(5-phospho-D-ribosyl)glycinamide(1-)  (intracellular)
   Genes: BPEN_575
   KEGG R04325

17. 5,10-methylenetetrahydrofolate:NADP+ oxidoreductase, EC 1.5.1.5
   (6R)-5,10-methylenetetrahydrofolate + NADP(+) ⇌ (6R)-5,10-methenyltetrahydrofolate + NADPH  (intracellular)
   Genes: BPEN_313
   KEGG R01220

18. 5-Formyltetrahydrofolate cyclo-ligase (ADP-forming), EC 6.3.3.2
   H(+) + ATP + 5-Formyltetrahydrofolate ⇌ H(+) + (6R)-5,10-methenyltetrahydrofolate + ADP + phosphate  (intracellular)
   Genes: BPEN_264
   KEGG R02301

19. 5,6,7,8-tetrahydrofolate:NADP+ oxidoreductase, EC 1.5.1.3
   2 H(+) + 2 NADPH + folate ⇌ 2 NADP(+) + (6S)-5,6,7,8-tetrahydrofolate  (intracellular)
   Genes: BPEN_128
   KEGG R00940

20. 5,10-Methylenetetrahydrofolate:D-alanine 2-hydroxymethyltransferase, EC 2.1.2.7
   D-alanine zwitterion + (6R)-5,10-methylenetetrahydrofolate + H2O ⇌ 2-methylserine zwitterion + (6S)-5,6,7,8-tetrahydrofolate  (intracellular)
   Genes: BPEN_556
   KEGG R01225

21. S-aminomethyldihydrolipoylprotein:(6S)-tetrahydrofolate aminomethyltransferase (ammonia-forming), EC 2.1.2.10
   NH4(+) + dihydrolipoylprotein + (6R)-5,10-methylenetetrahydrofolate ⇌ (6S)-5,6,7,8-tetrahydrofolate + S(8)-aminomethyldihydrolipoylprotein  (intracellular)
   Genes: BPEN_556
   KEGG R04125

Subsystem: One carbon pool by folate